Glutathione metabolism in Enterococcus faecalis B1327
Subsystem of AGORA2 Enterococcus faecalis B1327, a genome-scale metabolic model of Enterococcus faecalis B1327, version 2.01. It holds 4 reactions and 4 genes.

- L-cysteinylglycine + Water -> L-cysteine + Glycine in the cytosol. Alanyl Aminopeptidase (Cys-Gly) (EC 3.4.11.1, 3.4.11.2, 3.4.11.23, 3.4.13.-, 3.4.13.18), encoded by QAI_RS13510 or QAI_RS07540. Rhea 28786; KEGG R00899; MetaNetX MNXR95828.
- ATP + L-cysteine + L-glutamate -> ADP + gamma-L-Glutamyl-L-cysteine + proton + hydrogenphosphate in the cytosol. Gamma-Glutamylcysteine Synthetase (EC 6.3.2.2), encoded by QAI_RS17645. Rhea 13288; KEGG R00894; MetaNetX MNXR100074.
- ATP + gamma-L-Glutamyl-L-cysteine + Glycine -> ADP + Reduced glutathione + proton + hydrogenphosphate in the cytosol. Glutathione Synthetase (EC 6.3.2.3), encoded by QAI_RS17645. Rhea 13560; KEGG R00497; MetaNetX MNXR100450.
- 2 Reduced glutathione + Nicotinamide adenine dinucleotide phosphate <-> Oxidized glutathione + proton + Nicotinamide adenine dinucleotide phosphate - reduced in the cytosol. glutathione disulfide reductase (EC 1.8.1.7), encoded by QAI_RS18455. MetaNetX MNXR2826.